Fatty Acid Degradation in Kribbella flavida DSM 17836
Subsystem of KBase model GCF_000024345.1, a genome-scale metabolic model of Kribbella flavida DSM 17836. It holds 7 reactions and 23 genes.
The model file names no subsystems; reactions are grouped by the subsystem or pathway that their identifiers have in BiGG, VMH, KEGG or MetaCyc, so a group may be only a fragment of its pathway.

1. (S)-3-Hydroxybutanoyl-CoA:NAD+ oxidoreductase (rxn01451_c0), EC 1.1.1.211, 1.1.1.35
   NAD + (S)-3-Hydroxybutyryl-CoA ⇌ NADH + H+ + Acetoacetyl-CoA  (cytosol)
   Genes: KFLA_RS18265 and KFLA_RS18555 and KFLA_RS24825 and KFLA_RS20030
   KEGG R01975

2. Acetyl-CoA:acetyl-CoA C-acetyltransferase (rxn00178_c0), EC 2.3.1.9
   2 Acetyl-CoA ⇌ CoA + Acetoacetyl-CoA  (cytosol)
   Genes: (KFLA_RS10950 and KFLA_RS18550 and KFLA_RS24710 and KFLA_RS16870 and KFLA_RS18270) or (KFLA_RS10950 and KFLA_RS34045 and KFLA_RS24710 and KFLA_RS16870 and KFLA_RS18270)
   KEGG R00238

3. acyl-CoA dehydrogenase (octanoyl-CoA) (rxn10011_c0)
   NADH + H+ + (2E)-Octenoyl-CoA → NAD + Octanoyl-CoA  (cytosol)
   Genes: KFLA_RS07165 and KFLA_RS10945 and KFLA_RS05135 and KFLA_RS18315 and KFLA_RS20490

4. acyl-CoA dehydrogenase (tetradecanoyl-CoA) (rxn10014_c0)
   NADH + H+ + (2E)-Tetradecenoyl-CoA → NAD + Myristoyl-CoA  (cytosol)
   Genes: KFLA_RS07165 and KFLA_RS10945 and KFLA_RS05135 and KFLA_RS18315 and KFLA_RS20490

5. (S)-3-Hydroxybutanoyl-CoA 3-epimerase (rxn02345_c0), EC 5.1.2.3
   (S)-3-Hydroxybutyryl-CoA ⇌ (R)-3-Hydroxybutanoyl-CoA  (cytosol)
   Genes: KFLA_RS18265 and KFLA_RS18555
   KEGG R03276

6. (S)-3-Hydroxybutanoyl-CoA hydro-lyase (rxn02167_c0), EC 4.2.1.-, 4.2.1.17, 4.2.1.55
   (S)-3-Hydroxybutyryl-CoA ⇌ H2O + Crotonyl-CoA  (cytosol)
   Genes: KFLA_RS27295 and KFLA_RS18555 and KFLA_RS16385 and KFLA_RS17810 and KFLA_RS20525 and KFLA_RS24435 and KFLA_RS20540
   KEGG R03026

7. Butanoyl-CoA:oxygen 2-oxidoreductase (rxn00872_c0), EC 1.3.3.6, 1.3.8.1, 1.3.99.-
   Crotonyl-CoA + FADH2 → FAD + H+ + Butyryl-CoA  (cytosol)
   Genes: KFLA_RS07005 and KFLA_RS00575
   KEGG R01175